Bifidobacterium shunt in an organism or community that the file does not name
Subsystem of filtered-Reactions.tbl (DriesClose/Validation-PaRMMoSaHN), a genome-scale metabolic model of an organism or community that the file does not name. It holds 31 reactions and 15 genes.

1. ATP:acetate phosphotransferase, EC 2.7.2.1
   ATP + Acetate <=> ADP + Acetylphosphate  (cytosol)
   Genes: BCPNCO_09000
   KEGG R00315; MetaNetX MNXR95269

2. 2-phospho-D-glycerate hydro-lyase (phosphoenolpyruvate-forming), EC 4.2.1.11
   2-Phospho-D-glycerate <=> H2O + Phosphoenolpyruvate  (cytosol)
   Genes: BCPNCO_03815
   KEGG R00658; MetaNetX MNXR97932

3. ATP:pyruvate 2-O-phosphotransferase, EC 2.7.1.40
   H+ + ADP + Phosphoenolpyruvate => Pyruvate + ATP  (cytosol)
   Genes: BCPNCO_02830 or BCPNCO_05470
   KEGG R00200; MetaNetX MNXR103371

4. (S)-Lactate:NAD+ oxidoreductase, EC 1.1.1.27
   NAD + L-Lactate <=> H+ + Pyruvate + NADH  (cytosol)
   Genes: BCPNCO_01485 or BCPNCO_18135
   KEGG R00703; MetaNetX MNXR101040

5. GTP:pyruvate 2-O-phosphotransferase, EC 2.7.1.40
   H+ + Phosphoenolpyruvate + GDP => Pyruvate + GTP  (cytosol)
   Genes: BCPNCO_02830 or BCPNCO_05470
   KEGG R00430; MetaNetX MNXR100460

6. CTP:pyruvate 2-O-phosphotransferase, EC 2.7.1.40
   H+ + Phosphoenolpyruvate + CDP => Pyruvate + CTP  (cytosol)
   Genes: BCPNCO_02830 or BCPNCO_05470
   KEGG R00572; MetaNetX MNXR103373

7. UTP:pyruvate 2-O-phosphotransferase, EC 2.7.1.40
   H+ + UDP + Phosphoenolpyruvate => Pyruvate + UTP  (cytosol)
   Genes: BCPNCO_02830 or BCPNCO_05470
   KEGG R00659; MetaNetX MNXR103372

8. ITP:pyruvate 2-O-phosphotransferase, EC 2.7.1.40
   H+ + Phosphoenolpyruvate + IDP => Pyruvate + ITP  (cytosol)
   Genes: BCPNCO_02830 or BCPNCO_05470
   KEGG R00724; MetaNetX MNXR103374

9. dATP:pyruvate 2-O-phosphotransferase, EC 2.7.1.40
   H+ + Phosphoenolpyruvate + dADP => Pyruvate + dATP  (cytosol)
   Genes: BCPNCO_02830 or BCPNCO_05470
   KEGG R01138; MetaNetX MNXR97145

10. dGTP:pyruvate 2-O-phosphotransferase, EC 2.7.1.40
   H+ + Phosphoenolpyruvate + dGDP => Pyruvate + dGTP  (cytosol)
   Genes: BCPNCO_02830 or BCPNCO_05470
   KEGG R01858; MetaNetX MNXR95613

11. NTP:pyruvate O2-phosphotransferase, EC 2.7.1.40
   H+ + Phosphoenolpyruvate + NDP => Pyruvate + NTP  (cytosol)
   Genes: BCPNCO_02830 or BCPNCO_05470
   KEGG R02320; MetaNetX MNXR107441

12. D-glucose-6-phosphate aldose-ketose-isomerase, EC 5.3.1.9
   D-glucose-6-phosphate <=> D-fructose-6-phosphate  (cytosol)
   Genes: BCPNCO_13750
   KEGG R00771; MetaNetX MNXR106678

13. D-Fructose 6-phosphate:D-glyceraldehyde-3-phosphate glycolaldehyde transferase, EC 2.2.1.1
   D-fructose-6-phosphate + Glyceraldehyde3-phosphate <=> D-Xylulose5-phosphate + D-Erythrose4-phosphate  (cytosol)
   Genes: BCPNCO_04985 or BCPNCO_07055
   KEGG R01067; MetaNetX MNXR106812

14. D-Xylulose 5-phosphate D-glyceraldehyde-3-phosphate-lyase (adding phosphate; acetyl-phosphate-forming), EC 4.1.2.9
   Phosphate + D-Xylulose5-phosphate => H2O + Acetylphosphate + Glyceraldehyde3-phosphate  (cytosol)
   Genes: BCPNCO_07030
   KEGG R01621; MetaNetX MNXR107093

15. D-Glyceraldehyde-3-phosphate:NAD+ oxidoreductase(phosphorylating), EC 1.2.1.12
   Phosphate + NAD + Glyceraldehyde3-phosphate <=> H+ + NADH + 1,3-Bisphospho-D-glycerate  (cytosol)
   Genes: BCPNCO_03795
   KEGG R01061; MetaNetX MNXR100040

16. ATP:3-phospho-D-glycerate 1-phosphotransferase, EC 2.7.2.3
   ATP + 3-Phosphoglycerate <=> ADP + 1,3-Bisphospho-D-glycerate  (cytosol)
   Genes: BCPNCO_03800
   KEGG R01512; MetaNetX MNXR102538

17. Sedoheptulose-7-phosphate:D-glyceraldehyde-3-phosphate glycolaldehyde transferase, EC 2.2.1.1
   Glyceraldehyde3-phosphate + Sedoheptulose7-phosphate <=> ribose-5-phosphate + D-Xylulose5-phosphate  (cytosol)
   Genes: BCPNCO_04985 or BCPNCO_07055
   MetaNetX MNXR107105

18. sedoheptulose-7-phosphate:D-glyceraldehyde-3-phosphate glycolaldehydetransferase, EC 2.2.1.1
   ribose-5-phosphate + Aminofructose 6-phosphate <=> Sedoheptulose7-phosphate + Iminoerythrose 4-phosphate  (cytosol)
   Genes: BCPNCO_04985 or BCPNCO_07055
   MetaNetX MNXR110376

19. sedoheptulose-7-phosphate:D-glyceraldehyde-3-phosphate glyceronetransferase, EC 2.2.1.2
   Glyceraldehyde3-phosphate + Sedoheptulose7-phosphate <=> D-fructose-6-phosphate + D-Erythrose4-phosphate  (cytosol)
   Genes: BCPNCO_07050
   KEGG R08575; MetaNetX MNXR112107

20. beta-D-Glucose 6-phosphate ketol-isomerase, EC 5.3.1.9
   beta-D-Glucose 6-phosphate <=> D-fructose-6-phosphate  (cytosol)
   Genes: BCPNCO_13750

21. beta-D-Fructose 6-phosphate:D-glyceraldehyde-3-phosphate glycolaldehyde transferase, EC 2.2.1.1
   Glyceraldehyde3-phosphate + 6-O-phosphonato-beta-D-fructofuranose <=> D-Xylulose5-phosphate + D-Erythrose4-phosphate  (cytosol)
   Genes: BCPNCO_04985 or BCPNCO_07055

22. D-xylulose-5-phosphate:thiamin diphosphate glycolaldehydetransferase, EC 2.2.1.1
   TPP + D-Xylulose5-phosphate <=> Glyceraldehyde3-phosphate + 2-(1,2-Dihydroxyethyl)-TPP  (cytosol)
   Genes: BCPNCO_04985 or BCPNCO_07055
   KEGG R06861; MetaNetX MNXR110598

23. Sedoheptulose-7-phosphate:D-glyceraldehyde-3-phosphate glycolaldehyde transferase, EC 2.2.1.1
   Glyceraldehyde3-phosphate + Sedoheptulose7-phosphate <=> D-Xylulose5-phosphate + alpha-D-Ribose 5-phosphate  (cytosol)
   Genes: BCPNCO_04985 or BCPNCO_07055

24. sedoheptulose-7-phosphate:D-glyceraldehyde-3-phosphate glycolaldehydetransferase, EC 2.2.1.1
   Aminofructose 6-phosphate + alpha-D-Ribose 5-phosphate <=> Sedoheptulose7-phosphate + Iminoerythrose 4-phosphate  (cytosol)
   Genes: BCPNCO_04985 or BCPNCO_07055

25. D-Sedoheptulose-7-phosphate:thiamin diphosphate glycolaldehydetransferase, EC 2.2.1.1
   TPP + Sedoheptulose7-phosphate <=> ribose-5-phosphate + 2-(1,2-Dihydroxyethyl)-TPP  (cytosol)
   Genes: BCPNCO_04985 or BCPNCO_07055
   MetaNetX MNXR110600

26. D-Sedoheptulose-7-phosphate:thiamin diphosphate glycolaldehydetransferase, EC 2.2.1.1
   TPP + Sedoheptulose7-phosphate <=> 2-(1,2-Dihydroxyethyl)-TPP + alpha-D-Ribose 5-phosphate  (cytosol)
   Genes: BCPNCO_04985 or BCPNCO_07055

27. 2-Phospho-D-glycerate 2,3-phosphomutase, EC 5.4.2.12
   2-Phospho-D-glycerate <=> 3-Phosphoglycerate  (cytosol)
   Genes: BCPNCO_03810 or BCPNCO_14045
   KEGG R01518; MetaNetX MNXR102547

28. alpha-D-Glucose 6-phosphate ketol-isomerase, EC 5.3.1.9
   D-glucose-6-phosphate <=> beta-D-Glucose 6-phosphate  (cytosol)
   Genes: BCPNCO_13750

29. 3-Mercaptolactate:NAD+ oxidoreductase, EC 1.1.1.27
   NAD + 3-Mercaptolactate <=> H+ + NADH + Mercaptopyruvate  (cytosol)
   Genes: BCPNCO_01485 or BCPNCO_18135
   KEGG R03104; MetaNetX MNXR107949

30. 3-Phospho-D-erythronate hydro-lyase, EC 4.2.1.11
   3-Phospho-D-erythronate <=> H2O + Phosphoenol-4-deoxy-3-tetrulosonate  (cytosol)
   Genes: BCPNCO_03815
   KEGG R04206; MetaNetX MNXR108733

31. alpha-D-Glucose 6-phosphate ketol-isomerase, EC 5.3.1.9
   6-O-phosphonato-alpha-D-glucopyranose <=> 6-O-phosphonato-beta-D-fructofuranose  (cytosol)
   Genes: BCPNCO_13750